Galactose metabolism in Bifidobacterium longum subsp longum 2 2B
Subsystem of AGORA2 Bifidobacterium longum subsp longum 2 2B, a genome-scale metabolic model of Bifidobacterium longum subsp longum 2 2B, version 2.01. It holds 12 reactions and 22 genes.

1. 6-phospho-beta-galactosidase (6PGALSZ2i), EC 3.2.1.85
   H2O + Lactose 6-phosphate ⇌ 6-Phospho-D-galactose + beta D-glucose  (cytosol)
   Genes: WP_007057867.1

2. galactose-6-phosphate isomerase (GAL6PI), EC 5.3.1.26
   6-Phospho-D-galactose ⇌ D-Tagatose 6-phosphate  (cytosol)
   Genes: WP_007051388.1 or HMPREF1315_RS06745

3. 6-Phospho-beta-D-galactoside 6-phosphogalactohydrolase (PBGPGH)
   6-Phospho-beta-D-galactoside + H2O ⇌ 6-Phospho-D-galactose + H+ + alcohol  (cytosol)
   Genes: WP_007057867.1

4. 3-Ketolactose galactohydrolase (KLGH)
   3-Ketolactose + H2O ⇌ 3-Keto-beta-D-galactose + beta D-glucose  (cytosol)
   Genes: WP_007056423.1 or HMPREF1315_RS04425 or HMPREF1315_RS05630 or HMPREF1315_RS06810 or HMPREF1315_RS09525 or WP_007057550.1 or WP_007057861.1 or HMPREF1315_RS05625

5. 2-dehydro-3-deoxy-6-phosphogalactonate aldolase (DDPGALA), EC 4.1.2.21
   2-Dehydro-3-deoxy-D-galactonate 6-phosphate ⇌ Glyceraldehyde 3-phosphate + Pyruvate  (cytosol)
   Genes: HMPREF1315_RS08620

6. Tagatose-bisphosphate aldolase (TGBPA), EC 4.1.2.40
   D-Tagatose 1,6-biphosphate ⇌ Dihydroxyacetone phosphate + Glyceraldehyde 3-phosphate  (cytosol)

7. b-galactosidase (LACZ), EC 3.2.1.23
   H2O + Lactose → D-Galactose + D-glucose  (cytosol)
   Genes: (HMPREF1315_RS06810 or HMPREF1315_RS05630 or HMPREF1315_RS04425 or WP_007056423.1 or WP_007057550.1 or WP_007057861.1 or HMPREF1315_RS05625 or HMPREF1315_RS09525) or (HMPREF1315_RS05625 or WP_007057861.1 or WP_007057550.1 or HMPREF1315_RS09525 or HMPREF1315_RS05630 or HMPREF1315_RS06810 or WP_007056423.1 or HMPREF1315_RS04425)

8. Galactokinase (GALK), EC 2.7.1.6
   ATP + D-Galactose → ADP + D-galactopyranose 1-phosphate + H+  (cytosol)
   Genes: HMPREF1315_RS04635 or WP_007057651.1

9. Galactose-1-Phosphate Uridylyltransferase (GALT), EC 2.7.7.10, 2.7.7.64
   D-galactopyranose 1-phosphate + H+ + UTP ⇌ Diphosphate + UDP-D-galactose(2-)  (cytosol)
   Genes: WP_007052335.1 or HMPREF1315_RS04640 or WP_007053742.1

10. UDPglucose 4-Epimerase (UDPG4E), EC 5.1.3.2
   UDPglucose ⇌ UDP-D-galactose(2-)  (cytosol)
   Genes: WP_007052336.1 or HMPREF1315_RS08400 or HMPREF1315_RS08540

11. UDPglucose-Hexose-1-Phosphate Uridylyltransferase (UGLT), EC 2.7.7.12
   D-galactopyranose 1-phosphate + UDPglucose ⇌ D-Glucose 1-phosphate + UDP-D-galactose(2-)  (cytosol)

12. UTP-Glucose-1-Phosphate Uridylyltransferase (GALU), EC 2.7.7.9
   D-Glucose 1-phosphate + H+ + UTP ⇌ Diphosphate + UDPglucose  (cytosol)
   Genes: WP_032682385.1 or HMPREF1315_RS03750